A KEGG organism pathway
Organism: Archaeoglobus fulgidus DSM 4304 (Prokaryotes > Archaea > Methanobacteriota > Archaeoglobus)
Projected from a reference pathway through KEGG orthologs, so not all of it need apply to this organism.

[Reaction sequence 1]
(1) D-Fructose 6-phosphate <=> D-Mannose 6-phosphate. D-Mannose 6-phosphate <=> D-Fructose 6-phosphate (R00772, EC 5.3.1.8). Catalysed by mannose-6-phosphate isomerase: AF_0035; mannose-1-phosphate guanylyltransferase / mannose-6-phosphate isomerase: AF_1097.
(2) D-Mannose 6-phosphate <=> D-Mannose 1-phosphate (R01818, EC 5.4.2.8). Catalysed by phosphomannomutase / phosphoglucomutase: AF_0458.
(3) D-Mannose 1-phosphate => GDP-mannose. GTP + D-Mannose 1-phosphate <=> Diphosphate + GDP-mannose (R00885, EC 2.7.7.13). Catalysed by mannose-1-phosphate guanylyltransferase / mannose-6-phosphate isomerase: AF_1097.

[Reaction sequence 2 (genes listed for only part of it)]
(1) D-Glucose 1-phosphate => dTDP-glucose. dTTP + D-Glucose 1-phosphate <=> Diphosphate + dTDP-glucose (R02328, EC 2.7.7.24). Catalysed by glucose-1-phosphate thymidylyltransferase: AF_0242, AF_0325.
(2) dTDP-glucose => dTDP-4-oxo-6-deoxy-D-glucose. dTDP-glucose <=> dTDP-4-oxo-6-deoxy-D-glucose + H2O (R06513, EC 4.2.1.46). Catalysed by dTDP-glucose 4,6-dehydratase: AF_0324.
(3) dTDP-4-oxo-6-deoxy-D-glucose => dTDP-4-dehydro-beta-L-rhamnose. Reaction R06514. No gene is listed for this step.
(4) dTDP-4-dehydro-beta-L-rhamnose => dTDP-L-rhamnose. Reaction R02777. No gene is listed for this step.

[Further reactions]
  alpha-D-Glucose 6-phosphate => D-Glucose 1-phosphate. D-Glucose 1-phosphate <=> alpha-D-Glucose 6-phosphate (R00959, EC 5.4.2.2). Catalysed by phosphomannomutase / phosphoglucomutase: AF_0458.
  UDP-glucose => UDP-glucuronate. UDP-glucose + H2O + 2 NAD+ <=> UDP-glucuronate + 2 NADH + 2 H+ (R00286, EC 1.1.1.22). Catalysed by UDPglucose 6-dehydrogenase: AF_0302, AF_0596.
  UDP-glucose <=> UDP-alpha-D-galactose (R00291, EC 5.1.3.2). Catalysed by UDP-glucose 4-epimerase: AF_0361.

This pathway is Biosynthesis of nucleotide sugars - Archaeoglobus fulgidus DSM 4304.
KEGG pathway afu01250
Class: Pathway map

[Modules complete in this genome]
  GDP-Man biosynthesis, Fru-6P => GDP-Man (M01000)
